One subsystem of AGORA2 Streptococcus pneumoniae 23F, a genome-scale metabolic model of Streptococcus pneumoniae 23F, version 2.01: 8 reactions and 1 gene.

1. a-galactosidase (melibiose), EC 3.2.1.22
   H2O + Melibiose → D-Galactose + D-glucose  (cytosol)
   Genes: Streptococcus_pneumoniae_23F__.RAST.CDS.659

2. a-galactosidase (stachyose), EC 3.2.1.22
   H2O + Stachyose ⇌ D-Galactose + Raffinose  (cytosol)
   Genes: Streptococcus_pneumoniae_23F__.RAST.CDS.659

3. Raffinose galactohydrolase, EC 3.2.1.22
   H2O + Raffinose → D-Galactose + Sucrose  (cytosol)
   Genes: Streptococcus_pneumoniae_23F__.RAST.CDS.659

4. sucrose hydrolyzing enzyme, EC 3.2.1.26
   H2O + Sucrose → D-Fructose + D-glucose  (cytosol)

5. Inulin degradation by beta-2->1-fructanase
   29 H2O + Chicory inulin → 29 D-Fructose + D-glucose  (cytosol)

6. Beta-2-1 fructan degradation, extracellular, EC 3.2.1.65
   2 H2O + Kestose (2 fru, 1 glc inulin-type fructo-oligosaccharide) → 2 D-Fructose + D-glucose  (extracellular space)

7. Beta-2-1 fructan degradation, extracellular, EC 3.2.1.65
   4 H2O + Kestopentaose (4 fru, 1 glc inulin-type fructo-oligosaccharide) → 4 D-Fructose + D-glucose  (extracellular space)

8. Beta-2-1 fructan degradation, extracellular, EC 3.2.1.65
   3 H2O + Kestotetraose (3 fru, 1 glc inulin-type fructo-oligosaccharide) → 3 D-Fructose + D-glucose  (extracellular space)

Subsystem: Plant polysaccharide degradation